glyphosate degradation II in Nostoc punctiforme
Subsystem of Nostoc-punctiforme (paromita98/RECONSTRUCTION-OF-GENOME-SCALE-METABOLIC-MODEL), a genome-scale metabolic model of Nostoc punctiforme. It holds 5 reactions and 1 gene.

1. glycine:oxygen oxidoreductase (deaminating), EC 1.4.3.3, 1.4.3.19
   H2O + O2 + Glycine => H2O2 + Glyoxalate + NH3  (cytosol)
   Genes: NC_010628_1_5099491_5097473

2. D-alanine:oxygen oxidoreductase (deaminating), EC 1.4.3.3, 1.4.3.19
   H2O + O2 + D-Alanine => Pyruvate + H2O2 + NH3  (cytosol)
   Genes: NC_010628_1_5099491_5097473

3. sarcosine:oxygen oxidoreductase (deaminating), EC 1.4.3.3, 1.4.3.19
   H2O + O2 + Sarcosine => H2O2 + Glyoxalate + Methanamine  (cytosol)
   Genes: NC_010628_1_5099491_5097473

4. N-ethylglycine:oxygen oxidoreductase (deaminating), EC 1.4.3.3, 1.4.3.19
   H2O + O2 + N-Ethylglycine => H2O2 + Glyoxalate + Ethylamine  (cytosol)
   Genes: NC_010628_1_5099491_5097473

5. glycine oxidase, EC 1.4.3.3, 1.4.3.19
   O2 + Glycine => H+ + H2O2 + Iminoglycine  (cytosol)
   Genes: NC_010628_1_5099491_5097473